blankName (bsc-life/mteapy): Carnitine shuttle (cytosolic)
Organism: Homo sapiens
57 reactions and 3 genes.

1. Acetyl-CoA:carnitine O-acetyltransferase, EC 2.3.1.21
   CoA + O-acetylcarnitine <-> acetyl-CoA + L-carnitine  (cytosol)
   Genes: CPT1A or CPT1C or CPT1B
   Evidence: PMID 14598172, 2351134, 6361812, 8132483

2. MAR00159, EC 2.3.1.21
   butyryl-CoA + L-carnitine <-> CoA + O-butanoylcarnitine  (cytosol)
   Genes: CPT1A or CPT1C or CPT1B
   Evidence: PMID 12133002, 4475632, 5810070

3. MAR02594, EC 2.3.1.21
   CoA + O-propanoylcarnitine <-> L-carnitine + propanoyl-CoA  (cytosol)
   Genes: CPT1A or CPT1C or CPT1B
   Evidence: PMID 12133002, 4475632, 5810070

4. palmitoyl-CoA:L-carnitine O-palmitoyltransferase, EC 2.3.1.21
   CoA + malonyl-carnitine <-> L-carnitine + malonyl-CoA  (cytosol)
   Genes: CPT1A or CPT1C or CPT1B
   Evidence: PMID 1735445, 1988962, 2355017, 6361812, 7892212

5. MAR02602, EC 2.3.1.21
   CoA + dodecanoylcarnitine <-> lauroyl-CoA + L-carnitine  (cytosol)
   Genes: CPT1A or CPT1C or CPT1B

6. MAR02605, EC 2.3.1.21
   CoA + tridecanoylcarnitine <-> L-carnitine + tridecanoyl-CoA  (cytosol)
   Genes: CPT1A or CPT1C or CPT1B

7. MAR02608, EC 2.3.1.21
   CoA + tetradecanoylcarnitine <-> L-carnitine + myristoyl-CoA  (cytosol)
   Genes: CPT1A or CPT1C or CPT1B

8. MAR02611, EC 2.3.1.21
   (9E)-tetradecenoyl-CoA + L-carnitine <-> CoA + tetradecenoylcarnitine(5)  (cytosol)
   Genes: CPT1A or CPT1C or CPT1B

9. MAR02614, EC 2.3.1.21
   (7Z)-tetradecenoyl-CoA + L-carnitine <-> CoA + tetradecenoylcarnitine(7)  (cytosol)
   Genes: CPT1A or CPT1C or CPT1B

10. MAR02620, EC 2.3.1.21
   5-tetradecenoyl-CoA + L-carnitine <-> CoA + tetradecenoylcarnitine(9)  (cytosol)
   Genes: CPT1A or CPT1C or CPT1B

11. MAR02623, EC 2.3.1.21
   CoA + pentadecanoylcarnitine <-> L-carnitine + pentadecanoyl-CoA  (cytosol)
   Genes: CPT1A or CPT1C or CPT1B

12. palmitoyl-CoA:L-carnitine O-palmitoyltransferase, EC 2.3.1.21
   CoA + L-palmitoylcarnitine <-> L-carnitine + palmitoyl-CoA  (cytosol)
   Genes: CPT1A or CPT1C or CPT1B
   Evidence: PMID 1735445, 1988962, 2355017, 6361812, 7892212, 14517221, 9691089, 11790793, 14711372, 11356169, 9344464

13. MAR02633, EC 2.3.1.21
   7-hexadecenoyl-CoA + L-carnitine <-> CoA + hexadecenoylcarnitine(9)  (cytosol)
   Genes: CPT1A or CPT1C or CPT1B

14. palmitoyl-CoA:L-carnitine O-palmitoyltransferase, EC 2.3.1.21
   CoA + palmitoleoyl-carnitine <-> L-carnitine + palmitoleoyl-CoA  (cytosol)
   Genes: CPT1A or CPT1C or CPT1B
   Evidence: PMID 1735445, 1988962, 2355017, 6361812, 7892212

15. MAR02642, EC 2.3.1.21
   CoA + heptadecanoylcarnitine <-> heptadecanoyl-CoA + L-carnitine  (cytosol)
   Genes: CPT1A or CPT1C or CPT1B

16. MAR02648, EC 2.3.1.21
   (10Z)-heptadecenoyl-CoA + L-carnitine <-> CoA + heptadecenoylcarnitine(7)  (cytosol)
   Genes: CPT1A or CPT1C or CPT1B

17. MAR02651, EC 2.3.1.21
   9-heptadecenoyl-CoA + L-carnitine <-> CoA + heptadecenoylcarnitine(8)  (cytosol)
   Genes: CPT1A or CPT1C or CPT1B

18. MAR02654, EC 2.3.1.21
   CoA + stearoylcarnitine <-> L-carnitine + stearoyl-CoA  (cytosol)
   Genes: CPT1A or CPT1C or CPT1B

19. MAR02657, EC 2.3.1.21
   (13Z)-octadecenoyl-CoA + L-carnitine <-> CoA + octadecenoylcarnitine(5)  (cytosol)
   Genes: CPT1A or CPT1C or CPT1B

20. MAR02660, EC 2.3.1.21
   CoA + octadecenoylcarnitine(7) <-> cis-vaccenoyl-CoA + L-carnitine  (cytosol)
   Genes: CPT1A or CPT1C or CPT1B

21. MAR02663, EC 2.3.1.21
   CoA + L-oleoylcarnitine <-> L-carnitine + oleoyl-CoA  (cytosol)
   Genes: CPT1A or CPT1C or CPT1B
   Evidence: PMID 1735445, 1988962, 2355017, 6361812, 7892212

22. MAR02666, EC 2.3.1.21
   (9E)-octadecenoyl-CoA + L-carnitine <-> (9E)-octadecenoylcarnitine + CoA  (cytosol)
   Genes: CPT1A or CPT1C or CPT1B

23. MAR02669, EC 2.3.1.21
   (7Z)-octadecenoyl-CoA + L-carnitine <-> CoA + octadecenoylcarnitine(11)  (cytosol)
   Genes: CPT1A or CPT1C or CPT1B

24. MAR02672, EC 2.3.1.21
   (6Z,9Z)-octadecadienoyl-CoA + L-carnitine <-> (6Z,9Z)-octadecadienoylcarnitine + CoA  (cytosol)
   Genes: CPT1A or CPT1C or CPT1B

25. MAR02675, EC 2.3.1.21
   CoA + nonadecanoylcarnitine <-> L-carnitine + nonadecanoyl-CoA  (cytosol)
   Genes: CPT1A or CPT1C or CPT1B

26. MAR02678, EC 2.3.1.21
   CoA + eicosanoylcarnitine <-> eicosanoyl-CoA + L-carnitine  (cytosol)
   Genes: CPT1A or CPT1C or CPT1B

27. MAR02681, EC 2.3.1.21
   (13Z)-eicosenoyl-CoA + L-carnitine <-> CoA + eicosenoylcarnitine(7)  (cytosol)
   Genes: CPT1A or CPT1C or CPT1B

28. MAR02684, EC 2.3.1.21
   (11Z)-eicosenoyl-CoA + L-carnitine <-> CoA + eicosenoylcarnitine(9)  (cytosol)
   Genes: CPT1A or CPT1C or CPT1B

29. MAR02687, EC 2.3.1.21
   9-eicosenoyl-CoA + L-carnitine <-> CoA + eicosenoylcarnitine(11)  (cytosol)
   Genes: CPT1A or CPT1C or CPT1B

30. MAR02690, EC 2.3.1.21
   (8Z,11Z)-eicosadienoyl-CoA + L-carnitine <-> (8Z,11Z)-eicosadienoylcarnitine + CoA  (cytosol)
   Genes: CPT1A or CPT1C or CPT1B

31. MAR02693, EC 2.3.1.21
   (5Z,8Z,11Z)-eicosatrienoyl-CoA + L-carnitine <-> (5Z,8Z,11Z)-eicosatrienoylcarnitine + CoA  (cytosol)
   Genes: CPT1A or CPT1C or CPT1B

32. MAR02699, EC 2.3.1.21
   CoA + heneicosanoylcarnitine <-> heneicosanoyl-CoA + L-carnitine  (cytosol)
   Genes: CPT1A or CPT1C or CPT1B

33. MAR02702, EC 2.3.1.21
   CoA + docosanoylcarnitine <-> docosanoyl-CoA + L-carnitine  (cytosol)
   Genes: CPT1A or CPT1C or CPT1B

34. MAR02705, EC 2.3.1.21
   (13Z)-docosenoyl-CoA + L-carnitine <-> CoA + docosenoylcarnitine  (cytosol)
   Genes: CPT1A or CPT1C or CPT1B

35. MAR02708, EC 2.3.1.21
   (11Z)-docosenoyl-CoA + L-carnitine <-> CoA + docosenoylcarnitine(11)  (cytosol)
   Genes: CPT1A or CPT1C or CPT1B

36. MAR02711, EC 2.3.1.21
   CoA + octadecatrienoylcarnitine <-> L-carnitine + linolenoyl-CoA  (cytosol)
   Genes: CPT1A or CPT1C or CPT1B

37. MAR02714, EC 2.3.1.21
   (6Z,9Z,12Z,15Z)-octadecatetraenoyl-CoA + L-carnitine <-> (6Z,9Z,12Z,15Z)-octadecatetraenoylcarnitine + CoA  (cytosol)
   Genes: CPT1A or CPT1C or CPT1B

38. MAR02717, EC 2.3.1.21
   (8Z,11Z,14Z,17Z)-eicosatetraenoyl-CoA + L-carnitine <-> (8Z,11Z,14Z,17Z)-eicosatetraenoylcarnitine + CoA  (cytosol)
   Genes: CPT1A or CPT1C or CPT1B

39. MAR02720, EC 2.3.1.21
   (5Z,8Z,11Z,14Z,17Z)-eicosapentaenoyl-CoA + L-carnitine <-> (5Z,8Z,11Z,14Z,17Z)-eicosapentaenoylcarnitine + CoA  (cytosol)
   Genes: CPT1A or CPT1C or CPT1B

40. MAR02726, EC 2.3.1.21
   (7Z,10Z,13Z,16Z,19Z)-docosapentaenoyl-CoA + L-carnitine <-> (7Z,10Z,13Z,16Z,19Z)-docosapentaenoylcarnitine + CoA  (cytosol)
   Genes: CPT1A or CPT1C or CPT1B

41. MAR02730, EC 2.3.1.21
   (4Z,7Z,10Z,13Z,16Z,19Z)-docosahexaenoyl-CoA + L-carnitine <-> CoA + docosahexaenoylcarnitine  (cytosol)
   Genes: CPT1A or CPT1C or CPT1B

42. MAR02733, EC 2.3.1.21
   (11Z,14Z,17Z)-eicosatrienoyl-CoA + L-carnitine <-> (11Z,14Z,17Z)-eicosatrienoylcarnitine + CoA  (cytosol)
   Genes: CPT1A or CPT1C or CPT1B

43. MAR02736, EC 2.3.1.21
   13,16,19-docosatrienoyl-CoA + L-carnitine <-> 13,16,19-docosatrienoylcarnitine + CoA  (cytosol)
   Genes: CPT1A or CPT1C or CPT1B

44. MAR02739, EC 2.3.1.21
   10,13,16,19-docosatetraenoyl-CoA + L-carnitine <-> 10,13,16,19-docosatetraenoylcarnitine + CoA  (cytosol)
   Genes: CPT1A or CPT1C or CPT1B

45. palmitoyl-CoA:L-carnitine O-palmitoyltransferase, EC 2.3.1.21
   CoA + linoleic-carnitine <-> L-carnitine + linoleoyl-CoA  (cytosol)
   Genes: CPT1A or CPT1C or CPT1B
   Evidence: PMID 1735445, 1988962, 2355017, 6361812, 7892212

46. MAR02746, EC 2.3.1.21
   CoA + gamma-linolenoylcarnitine <-> gamma-linolenoyl-CoA + L-carnitine  (cytosol)
   Genes: CPT1A or CPT1C or CPT1B

47. MAR02752, EC 2.3.1.21
   CoA + eicosatrienoylcarnitine <-> dihomo-gamma-linolenoyl-CoA + L-carnitine  (cytosol)
   Genes: CPT1A or CPT1C or CPT1B

48. palmitoyl-CoA:L-carnitine O-palmitoyltransferase, EC 2.3.1.21
   arachidonyl-carnitine + CoA <-> arachidonyl-CoA + L-carnitine  (cytosol)
   Genes: CPT1A or CPT1C or CPT1B
   Evidence: PMID 1735445, 1988962, 2355017, 6361812, 7892212

49. MAR02759, EC 2.3.1.21
   (7Z,10Z,13Z,16Z)-docosatetraenoyl-CoA + L-carnitine <-> CoA + ocosatetraenoylcarnitine  (cytosol)
   Genes: CPT1A or CPT1C or CPT1B

50. MAR02762, EC 2.3.1.21
   (4Z,7Z,10Z,13Z,16Z)-docosapentaenoyl-CoA + L-carnitine <-> (4Z,7Z,10Z,13Z,16Z)-docosapentaenoylcarnitine + CoA  (cytosol)
   Genes: CPT1A or CPT1C or CPT1B

51. MAR02768, EC 2.3.1.21
   (11Z,14Z)-eicosadienoyl-CoA + L-carnitine <-> CoA + eicosadienoylcarnitine  (cytosol)
   Genes: CPT1A or CPT1C or CPT1B

52. MAR02771, EC 2.3.1.21
   (13Z,16Z)-docosadienoyl-CoA + L-carnitine <-> (13Z,16Z)-docosadienoylcarnitine + CoA + H+  (cytosol)
   Genes: CPT1A or CPT1C or CPT1B

53. MAR02774, EC 2.3.1.21
   10,13,16-docosatrienoyl-CoA + L-carnitine <-> 10,13,16-docosatrienoylcarnitine + CoA  (cytosol)
   Genes: CPT1A or CPT1C or CPT1B

54. MAR02877, EC 2.3.1.21
   12,15,18,21-tetracosatetraenoyl-CoA + L-carnitine <-> 12,15,18,21-tetracosatetraenoylcarnitine + CoA  (cytosol)
   Genes: CPT1A or CPT1C or CPT1B

55. Octanoyl-CoA:L-carnitine O-octanoyltransferase, EC 2.3.1.21
   CoA + L-octanoylcarnitine <-> L-carnitine + octanoyl-CoA  (cytosol)
   Genes: CPT1A or CPT1C or CPT1B
   Evidence: PMID 1735445, 1988962, 2355017, 6361812, 7892212

56. MAR03521
   4(R),8-dimethyl-nonanoyl-CoA + L-carnitine <-> 4,8-dimethylnonanoylcarnitine + CoA  (cytosol)

57. MAR08419
   2(S),6-dimethyl-heptanoyl-CoA + L-carnitine <-> 2,6-dimethylheptanoyl-carnitine + CoA  (cytosol)

Genes: CPT1A, CPT1C, CPT1B